One subsystem of AGORA2 Streptococcus agalactiae CCUG 49086, a genome-scale metabolic model of Streptococcus agalactiae CCUG 49086, version 2.01: 13 reactions and 15 genes.

1. 3,4-Dihydroxy-2-butanone-4-phosphate synthase, EC 4.1.99.12
   D-ribulose 5-phosphate(2-) => 3,4-dihydroxy-2-butanone 4-phosphate + Formate + proton  (cytosol)
   Genes: 1105270.3.1078_6.peg

2. riboflavin synthase, EC 2.5.1.9
   4-(1-D-Ribitylamino)-5-aminouracil + 3,4-dihydroxy-2-butanone 4-phosphate => 6,7-Dimethyl-8-(1-D-ribityl)lumazine + 2 Water + hydrogenphosphate  (cytosol)
   Genes: 1105270.3.1079_8.peg

3. riboflavin synthase, EC 2.5.1.9
   2 6,7-Dimethyl-8-(1-D-ribityl)lumazine => 4-(1-D-Ribitylamino)-5-aminouracil + Riboflavin  (cytosol)
   Genes: 1105270.3.1077_10.peg

4. Riboflavin Kinase, EC 2.7.1.26
   ATP + Riboflavin => ADP + FMN + proton  (cytosol)
   Genes: 1105270.3.876_19_17.peg

5. FMN Adenylyltransferase, EC 2.7.7.2
   ATP + FMN + proton => Flavin adenine dinucleotide oxidized + Diphosphate  (cytosol)
   Genes: 1105270.3.876_19_17.peg

6. FMN reductase, EC 1.5.1.29
   FMN + proton + Nicotinamide adenine dinucleotide - reduced => Reduced FMN + Nicotinamide adenine dinucleotide  (cytosol)
   Genes: WP_000673647.1 or QOR44_RS05405 [WP_000766628.1]

7. diaminohydroxyphosphoribosylaminopryrimidine deaminase (25drapp), EC 3.5.4.26
   2,5-Diamino-6-(ribosylamino)-4-(3H)-pyrimidinone 5-phosphate + Water + proton => 5-Amino-6-(5-phosphoribosylamino)uracil + Ammonium  (cytosol)
   Genes: 1105270.3.1076_2_5.peg

8. 5-amino-6-(5-phosphoribosylamino)uracil reductase, EC 1.1.1.193
   5-Amino-6-(5-phosphoribosylamino)uracil + proton + Nicotinamide adenine dinucleotide phosphate - reduced => 5-Amino-6-(5-phosphoribitylamino)uracil + Nicotinamide adenine dinucleotide phosphate  (cytosol)
   Genes: 1105270.3.1076_2_5.peg

9. pyrimidine phosphatase, EC 3.1.3.-
   5-Amino-6-(5-phosphoribitylamino)uracil + Water => 4-(1-D-Ribitylamino)-5-aminouracil + hydrogenphosphate  (cytosol)

10. GTP cyclohydrolase II, EC 3.5.4.25
   GTP + 3 Water => 2,5-Diamino-6-hydroxy-4-(5-phosphoribosylamino)-pyrimidine + Formate + 2 proton + Diphosphate  (cytosol)
   Genes: 1105270.3.1078_6.peg

11. diaminohydroxyphosphoribosylaminopyrimidine deaminase, EC 3.5.4.26
   2,5-Diamino-6-hydroxy-4-(5-phosphoribosylamino)-pyrimidine + Water + proton => 5-Amino-6-(5-phosphoribosylamino)uracil + Ammonium  (cytosol)
   Genes: SAG0078_RS116040 and SAG0078_RS116040

12. GTP diphosphokinase, EC 2.7.6.5
   ATP + GTP => AMP + Guanosine 3-diphosphate 5-triphosphate + proton  (cytosol)
   Genes: SAG0078_RS119520 or (WP_000061344.1 or QOR44_RS09180 [WP_000237872.1] or SAG0078_RS112005 or SAG0078_RS117420 or WP_000449644.1)

13. 5-Nucleotidase (dTMP), EC 3.1.3.35, 3.1.3.5, 3.1.3.89
   Water + NMN => hydrogenphosphate + N-Ribosylnicotinamide  (cytosol)
   Genes: SAG0078_RS112025

Genes: 1105270.3.1076_2_5.peg, 1105270.3.1078_6.peg, SAG0078_RS116040, 1105270.3.876_19_17.peg, WP_000673647.1, QOR44_RS05405, SAG0078_RS119520, WP_000061344.1, QOR44_RS09180, SAG0078_RS112005, SAG0078_RS117420, WP_000449644.1, SAG0078_RS112025, 1105270.3.1079_8.peg, 1105270.3.1077_10.peg

Subsystem: Vitamin B2 metabolism